De Novo Triacylglycerol Biosynthesis TG(16:1(9Z)/18:4(6Z,9Z,12Z,15Z)/22:5(4Z,7Z,10Z,13Z,16Z)) (SMP0065639, PW066649)

Organism: Mus musculus
Category: Metabolite Pathway / Metabolic
Propagated by homology from SMP0021582

Description:
A triglyceride (TG, triacylglycerol, TAG, or triacylglyceride) is an ester derived from glycerol and three fatty acids. Triglycerides are the main constituents of body fat in humans and other animals, as well as vegetable fat. They are also present in the blood to enable the bidirectional transference of adipose fat and blood glucose from the liver, and are a major component of human skin oils (Wikipedia). De novo biosynthesis of triglycerides is also known as the phosphatidic acid pathway, and it is mainly associated with the liver and adipose tissue. All membrane-localized enzymes are coloured dark green in the image. First, dihydroxyacetone phosphate (or glycerone phosphate) from glycolysis is used by the cytosolic enzyme glycerol-3-phosphate dehydrogenase [NAD(+)] to synthesize sn-glycerol 3-phosphate. Second, the mitochondrial outer membrane enzyme glycerol-3-phosphate acyltransferase esterifies an acyl-group to the sn-1 position of sn-glycerol 3-phosphate to form 1-acyl-sn-glycerol 3-phosphate (lysophosphatidic acid or LPA). The next three steps are localized to the endoplasmic reticulum membrane. The enzyme 1-acyl-sn-glycerol-3-phosphate acyltransferase converts LPA into phosphatidic acid (1,2-diacyl-sn-glycerol 3-phosphate) by esterifying an acyl-group to the sn-2 position of the glycerol backbone. Next, magnesium-dependent phosphatidate phosphatase catalyzes the conversion of phosphatidic acid into diacylglycerol. Last, the enzyme diacylglycerol O-acyltransferase synthesizes triacylglycerol from diacylglycerol and a fatty acyl-CoA.

Steps:
1. NADH + Dihydroxyacetone phosphate + Hydrogen Ion => NAD + Glycerol 3-phosphate; catalysed by Glycerol-3-phosphate dehydrogenase [NAD(+)], cytoplasmic (Gpd1)
2. Palmitoleyl-CoA + Glycerol 3-phosphate => Coenzyme A + LPA(16:1(9Z)/0:0); catalysed by Glycerol-3-phosphate acyltransferase 1, mitochondrial (Gpam)
3. Transport: LPA(16:1(9Z)/0:0) [Mitochondrial Outer Membrane] => LPA(16:1(9Z)/0:0) [Endoplasmic Reticulum Membrane]
4. LPA(16:1(9Z)/0:0) + Stearidonoyl-CoA => Coenzyme A + PA(16:1(9Z)/18:4(6Z,9Z,12Z,15Z)); catalysed by 1-acyl-sn-glycerol-3-phosphate acyltransferase beta (Agpat2)
5. PA(16:1(9Z)/18:4(6Z,9Z,12Z,15Z)) + Water => DG(16:1(9Z)/18:4(6Z,9Z,12Z,15Z)/0:0) + Phosphate; catalysed by Phosphatidate phosphatase LPIN1 (Lpin1)
6. Osbondoyl-CoA + DG(16:1(9Z)/18:4(6Z,9Z,12Z,15Z)/0:0) => Coenzyme A + TG(16:1(9Z)/18:4(6Z,9Z,12Z,15Z)/22:5(4Z,7Z,10Z,13Z,16Z)); catalysed by Diacylglycerol O-acyltransferase 1 (Dgat1)

Linked pathways:
Glycolysis via Dihydroxyacetone phosphate

Proteins:
Diacylglycerol O-acyltransferase 1 (Dgat1, Q9Z2A7); Glycerol-3-phosphate acyltransferase 1, mitochondrial (Gpam, Q61586); Phosphatidate phosphatase LPIN1 (Lpin1, Q91ZP3); 1-acyl-sn-glycerol-3-phosphate acyltransferase beta (Agpat2, Q8K3K7); Glycerol-3-phosphate dehydrogenase [NAD(+)], cytoplasmic (Gpd1, P13707)

Metabolites:
Coenzyme A; DG(16:1(9Z)/18:4(6Z,9Z,12Z,15Z)/0:0); Dihydroxyacetone phosphate; Glycerol 3-phosphate; Hydrogen Ion; LPA(16:1(9Z)/0:0); NAD; NADH; Osbondoyl-CoA; PA(16:1(9Z)/18:4(6Z,9Z,12Z,15Z)); Palmitoleyl-CoA; Phosphate; Stearidonoyl-CoA; TG(16:1(9Z)/18:4(6Z,9Z,12Z,15Z)/22:5(4Z,7Z,10Z,13Z,16Z)); Water

References:
PMID 8944226, PMID 3027100, PMID 3755721, PMID 3015943, PMID 11792863, PMID 11138012, PMID 16141072